Fatty acid biosynthesis - Bacillus amyloliquefaciens IT-45
KEGG pathway bami00061
Organism: Bacillus amyloliquefaciens IT-45 (Prokaryotes > Bacteria > Bacilli > Bacillus)
Derived from the reference map by orthology, which does not show that the pathway is active here.
Class: Metabolism > Lipid metabolism

## Fatty acid biosynthesis, elongation (module M00083, complete in this genome)
1. Acetyl-[acyl-carrier protein] + Malonyl-[acyl-carrier protein] => Acetoacetyl-[acp]. Acetyl-[acyl-carrier protein] + Malonyl-[acyl-carrier protein] <=> Acetoacetyl-[acp] + CO2 + Acyl-carrier protein (R04355, EC 2.3.1.179). Catalysed by 3-oxoacyl-[acyl-carrier-protein] synthase II: KSO_016740, KSO_014170.
2. Acetoacetyl-[acp] <=> (3R)-3-Hydroxybutanoyl-[acyl-carrier protein]. (3R)-3-Hydroxybutanoyl-[acyl-carrier protein] + NADP+ <=> Acetoacetyl-[acp] + NADPH + H+ (R04533, EC 1.1.1.100). Catalysed by 3-oxoacyl-[acyl-carrier protein] reductase: KSO_003715, fabG (KSO_005850), fabG (KSO_010990), KSO_011485, KSO_008375.
3. (3R)-3-Hydroxybutanoyl-[acyl-carrier protein] <=> But-2-enoyl-[acyl-carrier protein]. (3R)-3-Hydroxybutanoyl-[acyl-carrier protein] <=> But-2-enoyl-[acyl-carrier protein] + H2O (R04428, EC 4.2.1.59). Catalysed by 3-hydroxyacyl-[acyl-carrier-protein] dehydratase: fabZ (KSO_002260).
4. But-2-enoyl-[acyl-carrier protein] <=> Butyryl-[acp]. Butyryl-[acp] + NAD+ <=> But-2-enoyl-[acyl-carrier protein] + NADH + H+ (R04429, EC 1.3.1.9). Catalysed by enoyl-[acyl-carrier protein] reductase I: KSO_013975. Alternatively: Butyryl-[acp] + NADP+ <=> But-2-enoyl-[acyl-carrier protein] + NADPH + H+ (R04430, EC 1.3.1.10, 1.3.1.104). Catalysed by enoyl-[acyl-carrier protein] reductase I: KSO_013975; enoyl-[acyl-carrier protein] reductase III: KSO_015445.
5. Butyryl-[acp] + Malonyl-[acyl-carrier protein] => 3-Oxohexanoyl-[acp]. Butyryl-[acp] + Malonyl-[acyl-carrier protein] <=> 3-Oxohexanoyl-[acp] + CO2 + Acyl-carrier protein (R04952, EC 2.3.1.179). Catalysed by 3-oxoacyl-[acyl-carrier-protein] synthase II: KSO_016740, KSO_014170.
6. 3-Oxohexanoyl-[acp] <=> (3R)-3-Hydroxyhexanoyl-[acyl-carrier protein]. (3R)-3-Hydroxyhexanoyl-[acyl-carrier protein] + NADP+ <=> 3-Oxohexanoyl-[acp] + NADPH + H+ (R04953, EC 1.1.1.100). Catalysed by 3-oxoacyl-[acyl-carrier protein] reductase: KSO_003715, fabG, KSO_011485, KSO_008375.
7. (3R)-3-Hydroxyhexanoyl-[acyl-carrier protein] <=> trans-Hex-2-enoyl-[acp]. (3R)-3-Hydroxyhexanoyl-[acyl-carrier protein] <=> trans-Hex-2-enoyl-[acp] + H2O (R04954, EC 4.2.1.59). Catalysed by 3-hydroxyacyl-[acyl-carrier-protein] dehydratase: fabZ.
8. trans-Hex-2-enoyl-[acp] <=> Hexanoyl-[acp]. Hexanoyl-[acp] + NAD+ <=> trans-Hex-2-enoyl-[acp] + NADH + H+ (R04955, EC 1.3.1.9). Catalysed by enoyl-[acyl-carrier protein] reductase I: KSO_013975. Alternatively: Hexanoyl-[acp] + NADP+ <=> trans-Hex-2-enoyl-[acp] + NADPH + H+ (R04956, EC 1.3.1.10, 1.3.1.104). Catalysed by enoyl-[acyl-carrier protein] reductase I: KSO_013975; enoyl-[acyl-carrier protein] reductase III: KSO_015445.
9. Hexanoyl-[acp] + Malonyl-[acyl-carrier protein] => 3-Oxooctanoyl-[acp]. Hexanoyl-[acp] + Malonyl-[acyl-carrier protein] <=> 3-Oxooctanoyl-[acp] + CO2 + Acyl-carrier protein (R04957, EC 2.3.1.179). Catalysed by 3-oxoacyl-[acyl-carrier-protein] synthase II: KSO_016740, KSO_014170.
10. 3-Oxooctanoyl-[acp] <=> (3R)-3-Hydroxyoctanoyl-[acyl-carrier protein]. (3R)-3-Hydroxyoctanoyl-[acyl-carrier protein] + NADP+ <=> 3-Oxooctanoyl-[acp] + NADPH + H+ (R04536, EC 1.1.1.100). Catalysed by 3-oxoacyl-[acyl-carrier protein] reductase: KSO_003715, fabG, KSO_011485, KSO_008375.
11. (3R)-3-Hydroxyoctanoyl-[acyl-carrier protein] <=> trans-Oct-2-enoyl-[acp]. (3R)-3-Hydroxyoctanoyl-[acyl-carrier protein] <=> trans-Oct-2-enoyl-[acp] + H2O (R04537, EC 4.2.1.59). Catalysed by 3-hydroxyacyl-[acyl-carrier-protein] dehydratase: fabZ.
12. trans-Oct-2-enoyl-[acp] <=> Octanoyl-[acp]. Octanoyl-[acp] + NAD+ <=> trans-Oct-2-enoyl-[acp] + NADH + H+ (R04958, EC 1.3.1.9). Catalysed by enoyl-[acyl-carrier protein] reductase I: KSO_013975. Alternatively: Octanoyl-[acp] + NADP+ <=> trans-Oct-2-enoyl-[acp] + NADPH + H+ (R04959, EC 1.3.1.10, 1.3.1.104). Catalysed by enoyl-[acyl-carrier protein] reductase I: KSO_013975; enoyl-[acyl-carrier protein] reductase III: KSO_015445.
13. Octanoyl-[acp] + Malonyl-[acyl-carrier protein] => 3-Oxodecanoyl-[acp]. Octanoyl-[acp] + Malonyl-[acyl-carrier protein] <=> 3-Oxodecanoyl-[acp] + CO2 + Acyl-carrier protein (R04960, EC 2.3.1.179). Catalysed by 3-oxoacyl-[acyl-carrier-protein] synthase II: KSO_016740, KSO_014170.
14. 3-Oxodecanoyl-[acp] <=> (3R)-3-Hydroxydecanoyl-[acyl-carrier protein]. (3R)-3-Hydroxydecanoyl-[acyl-carrier protein] + NADP+ <=> 3-Oxodecanoyl-[acp] + NADPH (R04534, EC 1.1.1.100). Catalysed by 3-oxoacyl-[acyl-carrier protein] reductase: KSO_003715, fabG, KSO_011485, KSO_008375.
15. (3R)-3-Hydroxydecanoyl-[acyl-carrier protein] <=> trans-Dec-2-enoyl-[acp]. (3R)-3-Hydroxydecanoyl-[acyl-carrier protein] <=> trans-Dec-2-enoyl-[acp] + H2O (R04535, EC 4.2.1.59). Catalysed by 3-hydroxyacyl-[acyl-carrier-protein] dehydratase: fabZ.
16. trans-Dec-2-enoyl-[acp] <=> Decanoyl-[acp]. Decanoyl-[acp] + NAD+ <=> trans-Dec-2-enoyl-[acp] + NADH + H+ (R04961, EC 1.3.1.9). Catalysed by enoyl-[acyl-carrier protein] reductase I: KSO_013975. Alternatively: Decanoyl-[acp] + NADP+ <=> trans-Dec-2-enoyl-[acp] + NADPH + H+ (R04962, EC 1.3.1.10, 1.3.1.104). Catalysed by enoyl-[acyl-carrier protein] reductase I: KSO_013975; enoyl-[acyl-carrier protein] reductase III: KSO_015445.
17. Decanoyl-[acp] + Malonyl-[acyl-carrier protein] => 3-Oxododecanoyl-[acp]. Decanoyl-[acp] + Malonyl-[acyl-carrier protein] <=> 3-Oxododecanoyl-[acp] + CO2 + Acyl-carrier protein (R04963, EC 2.3.1.179). Catalysed by 3-oxoacyl-[acyl-carrier-protein] synthase II: KSO_016740, KSO_014170.
18. 3-Oxododecanoyl-[acp] <=> (3R)-3-Hydroxydodecanoyl-[acyl-carrier protein]. (3R)-3-Hydroxydodecanoyl-[acyl-carrier protein] + NADP+ <=> 3-Oxododecanoyl-[acp] + NADPH + H+ (R04964, EC 1.1.1.100). Catalysed by 3-oxoacyl-[acyl-carrier protein] reductase: KSO_003715, fabG, KSO_011485, KSO_008375.
19. (3R)-3-Hydroxydodecanoyl-[acyl-carrier protein] <=> trans-Dodec-2-enoyl-[acp]. (3R)-3-Hydroxydodecanoyl-[acyl-carrier protein] <=> trans-Dodec-2-enoyl-[acp] + H2O (R04965, EC 4.2.1.59). Catalysed by 3-hydroxyacyl-[acyl-carrier-protein] dehydratase: fabZ.
20. trans-Dodec-2-enoyl-[acp] <=> Dodecanoyl-[acyl-carrier protein]. Dodecanoyl-[acyl-carrier protein] + NAD+ <=> trans-Dodec-2-enoyl-[acp] + NADH + H+ (R04724, EC 1.3.1.9). Catalysed by enoyl-[acyl-carrier protein] reductase I: KSO_013975. Alternatively: Dodecanoyl-[acyl-carrier protein] + NADP+ <=> trans-Dodec-2-enoyl-[acp] + NADPH + H+ (R04725, EC 1.3.1.10, 1.3.1.104). Catalysed by enoyl-[acyl-carrier protein] reductase I: KSO_013975; enoyl-[acyl-carrier protein] reductase III: KSO_015445.
21. Dodecanoyl-[acyl-carrier protein] + Malonyl-[acyl-carrier protein] => 3-Oxotetradecanoyl-[acp]. Dodecanoyl-[acyl-carrier protein] + Malonyl-[acyl-carrier protein] <=> 3-Oxotetradecanoyl-[acp] + CO2 + Acyl-carrier protein (R04726, EC 2.3.1.179). Catalysed by 3-oxoacyl-[acyl-carrier-protein] synthase II: KSO_016740, KSO_014170.
22. 3-Oxotetradecanoyl-[acp] <=> (3R)-3-Hydroxytetradecanoyl-[acyl-carrier protein]. (3R)-3-Hydroxytetradecanoyl-[acyl-carrier protein] + NADP+ <=> 3-Oxotetradecanoyl-[acp] + NADPH + H+ (R04566, EC 1.1.1.100). Catalysed by 3-oxoacyl-[acyl-carrier protein] reductase: KSO_003715, fabG, KSO_011485, KSO_008375.
23. (3R)-3-Hydroxytetradecanoyl-[acyl-carrier protein] <=> trans-Tetradec-2-enoyl-[acp]. (3R)-3-Hydroxytetradecanoyl-[acyl-carrier protein] <=> trans-Tetradec-2-enoyl-[acp] + H2O (R04568, EC 4.2.1.59). Catalysed by 3-hydroxyacyl-[acyl-carrier-protein] dehydratase: fabZ.
24. trans-Tetradec-2-enoyl-[acp] <=> Tetradecanoyl-[acp]. Tetradecanoyl-[acp] + NAD+ <=> trans-Tetradec-2-enoyl-[acp] + NADH + H+ (R04966, EC 1.3.1.9). Catalysed by enoyl-[acyl-carrier protein] reductase I: KSO_013975. Alternatively: Tetradecanoyl-[acp] + NADP+ <=> trans-Tetradec-2-enoyl-[acp] + NADPH + H+ (R04967, EC 1.3.1.10, 1.3.1.104). Catalysed by enoyl-[acyl-carrier protein] reductase I: KSO_013975; enoyl-[acyl-carrier protein] reductase III: KSO_015445.
25. Tetradecanoyl-[acp] + Malonyl-[acyl-carrier protein] => 3-Oxohexadecanoyl-[acp]. Tetradecanoyl-[acp] + Malonyl-[acyl-carrier protein] <=> 3-Oxohexadecanoyl-[acp] + CO2 + Acyl-carrier protein (R04968, EC 2.3.1.179). Catalysed by 3-oxoacyl-[acyl-carrier-protein] synthase II: KSO_016740, KSO_014170.
26. 3-Oxohexadecanoyl-[acp] <=> (3R)-3-Hydroxypalmitoyl-[acyl-carrier protein]. (3R)-3-Hydroxypalmitoyl-[acyl-carrier protein] + NADP+ <=> 3-Oxohexadecanoyl-[acp] + NADPH + H+ (R04543, EC 1.1.1.100). Catalysed by 3-oxoacyl-[acyl-carrier protein] reductase: KSO_003715, fabG, KSO_011485, KSO_008375.
27. (3R)-3-Hydroxypalmitoyl-[acyl-carrier protein] <=> trans-Hexadec-2-enoyl-[acp]. (3R)-3-Hydroxypalmitoyl-[acyl-carrier protein] <=> trans-Hexadec-2-enoyl-[acp] + H2O (R04544, EC 4.2.1.59). Catalysed by 3-hydroxyacyl-[acyl-carrier-protein] dehydratase: fabZ.
28. trans-Hexadec-2-enoyl-[acp] <=> Hexadecanoyl-[acp]. Hexadecanoyl-[acp] + NAD+ <=> trans-Hexadec-2-enoyl-[acp] + NADH + H+ (R04969, EC 1.3.1.9). Catalysed by enoyl-[acyl-carrier protein] reductase I: KSO_013975. Alternatively: Hexadecanoyl-[acp] + NADP+ <=> trans-Hexadec-2-enoyl-[acp] + NADPH + H+ (R04970, EC 1.3.1.10, 1.3.1.104). Catalysed by enoyl-[acyl-carrier protein] reductase I: KSO_013975; enoyl-[acyl-carrier protein] reductase III: KSO_015445.

## Fatty acid biosynthesis, initiation (module M00082, complete in this genome)
1. Acetyl-CoA <=> Malonyl-CoA. ATP + Acetyl-CoA + HCO3- <=> ADP + Orthophosphate + Malonyl-CoA (R00742, EC 6.4.1.2). Catalysed by acetyl-CoA carboxylase, biotin carboxylase subunit: KSO_008040, KSO_010180; acetyl-CoA carboxylase carboxyl transferase subunit alpha: KSO_005905; acetyl-CoA carboxylase carboxyl transferase subunit beta: KSO_005900; acetyl-CoA carboxylase biotin carboxyl carrier protein: KSO_008035, KSO_010185.
2. Malonyl-CoA => Malonyl-[acyl-carrier protein]. Malonyl-CoA + Acyl-carrier protein <=> CoA + Malonyl-[acyl-carrier protein] (R01626, EC 2.3.1.39). Catalysed by [acyl-carrier-protein] S-malonyltransferase: KSO_011490, KSO_010270.
3. From the substrate of step 1: Acetyl-CoA => Acetyl-[acyl-carrier protein]. Reaction R01624. No gene is listed for this step.
4. Acetyl-[acyl-carrier protein] + Malonyl-[acyl-carrier protein] => Acetoacetyl-[acp]. Reaction R04355 (KSO_016740, KSO_014170), as in step 1 of module M00083.
* Alternative to steps 3-4: Acetyl-CoA + Malonyl-[acyl-carrier protein] => Acetoacetyl-[acp]. Acetyl-CoA + Malonyl-[acyl-carrier protein] <=> Acetoacetyl-[acp] + CoA + CO2 (R10707, EC 2.3.1.180). Catalysed by 3-oxoacyl-[acyl-carrier-protein] synthase III: KSO_014665, KSO_014175.

## Further reactions
* Hexadecanoic acid => Palmitoyl-CoA. ATP + Hexadecanoic acid + CoA <=> AMP + Palmitoyl-CoA + Diphosphate (R01280, EC 6.2.1.3). Catalysed by long-chain-fatty-acid---CoA ligase: KSO_014625, KSO_006240.
* Acyl-[acyl-carrier protein] + Malonyl-[acyl-carrier protein] => 3-Oxoacyl-[acyl-carrier protein]. Acyl-[acyl-carrier protein] + Malonyl-[acyl-carrier protein] <=> 3-Oxoacyl-[acyl-carrier protein] + CO2 + Acyl-carrier protein (R02768, EC 2.3.1.179). Catalysed by 3-oxoacyl-[acyl-carrier-protein] synthase II: KSO_016740, KSO_014170.
* 3-Oxoacyl-[acyl-carrier protein] <=> (3R)-3-Hydroxyacyl-[acyl-carrier protein]. (3R)-3-Hydroxyacyl-[acyl-carrier protein] + NADP+ <=> 3-Oxoacyl-[acyl-carrier protein] + NADPH + H+ (R02767, EC 1.1.1.100). Catalysed by 3-oxoacyl-[acyl-carrier protein] reductase: KSO_003715, fabG, KSO_011485, KSO_008375.
* (3R)-3-Hydroxyacyl-[acyl-carrier protein] <=> trans-2,3-Dehydroacyl-[acyl-carrier protein]. (3R)-3-Hydroxyacyl-[acyl-carrier protein] <=> trans-2,3-Dehydroacyl-[acyl-carrier protein] + H2O (R10208, EC 4.2.1.59). Catalysed by 3-hydroxyacyl-[acyl-carrier-protein] dehydratase: fabZ.
* trans-2,3-Dehydroacyl-[acyl-carrier protein] <=> Acyl-[acyl-carrier protein]. Acyl-[acyl-carrier protein] + NAD+ <=> trans-2,3-Dehydroacyl-[acyl-carrier protein] + NADH + H+ (R01403, EC 1.3.1.9). Catalysed by enoyl-[acyl-carrier protein] reductase I: KSO_013975.
* trans-2,3-Dehydroacyl-[acyl-carrier protein] <=> Acyl-[acyl-carrier protein]. Acyl-[acyl-carrier protein] + NADP+ <=> trans-2,3-Dehydroacyl-[acyl-carrier protein] + NADPH + H+ (R01404, EC 1.3.1.10, 1.3.1.104). Catalysed by enoyl-[acyl-carrier protein] reductase I: KSO_013975; enoyl-[acyl-carrier protein] reductase III: KSO_015445.
* Hexadecanoyl-[acp] + Malonyl-[acyl-carrier protein] => 3-Oxostearoyl-[acp]. Hexadecanoyl-[acp] + Malonyl-[acyl-carrier protein] <=> 3-Oxostearoyl-[acp] + Acyl-carrier protein + CO2 (R07762, EC 2.3.1.179). Catalysed by 3-oxoacyl-[acyl-carrier-protein] synthase II: KSO_016740, KSO_014170.
* 3-Oxostearoyl-[acp] <=> (3R)-3-Hydroxyoctadecanoyl-[acyl-carrier protein]. 3-Oxostearoyl-[acp] + NADPH + H+ <=> (3R)-3-Hydroxyoctadecanoyl-[acyl-carrier protein] + NADP+ (R07763, EC 1.1.1.100). Catalysed by 3-oxoacyl-[acyl-carrier protein] reductase: KSO_003715, fabG, KSO_011485, KSO_008375.
* (3R)-3-Hydroxyoctadecanoyl-[acyl-carrier protein] <=> (2E)-Octadecenoyl-[acp]. (3R)-3-Hydroxyoctadecanoyl-[acyl-carrier protein] <=> (2E)-Octadecenoyl-[acp] + H2O (R07764, EC 2.3.1.-, 4.2.1.-). Catalysed by 3-hydroxyacyl-[acyl-carrier-protein] dehydratase: fabZ.
* (2E)-Octadecenoyl-[acp] <=> Octadecanoyl-[acyl-carrier protein]. (2E)-Octadecenoyl-[acp] + NADH + H+ <=> Octadecanoyl-[acyl-carrier protein] + NAD+ (R07765, EC 1.3.1.9). Catalysed by enoyl-[acyl-carrier protein] reductase I: KSO_013975.
* Long-chain fatty acid => Long-chain acyl-CoA. ATP + Long-chain fatty acid + CoA <=> AMP + Diphosphate + Long-chain acyl-CoA (R00390, EC 6.2.1.3). Catalysed by long-chain-fatty-acid---CoA ligase: KSO_014625, KSO_006240.

## Other genes on the map
* acpP (KSO_011480): acyl carrier protein [K02078]
* KSO_008365: acyl carrier protein [K02078]

## Modules complete in this genome
* beta-Oxidation, acyl-CoA synthesis (M00086)
* Fatty acid biosynthesis, initiation (M00082)
* Fatty acid biosynthesis, elongation (M00083)
